One subsystem of EMBL GEMs Pseudopropionibacterium propionicum F0230a, a genome-scale metabolic model of Pseudopropionibacterium propionicum F0230a: 4 reactions and 2 genes.
The model file names no subsystems; reactions are grouped by the subsystem or pathway that their identifiers have in BiGG, VMH, KEGG or MetaCyc, so a group may be only a fragment of its pathway.

1. Galactose 1 phosphate uridylyltransferase, EC 2.7.7.64
   Alpha-D-Galactose 1-phosphate + H+ + UTP <=> Diphosphate + UDPgalactose  (cytosol)
   Genes: WP_041697293.1

2. Raffinose galactohydrolase, EC 3.2.1.22
   H2O + Raffinose => D-Galactose + Sucrose  (cytosol)
   Genes: EL272_RS06815 [WP_014846480_1]

3. Beta-glucuronidase (tryptophanyl)
   H2O + Tryptophanyl-beta-D-glucuronide => D-Glucuronate + H+ + L-Tryptophan  (cytosol)

4. Glucuronosyltransferase (tryptophanyl)
   L-Tryptophan + UDP-D-glucuronate <=> UDP + Tryptophanyl-beta-D-glucuronide  (cytosol)

Subsystem: Galactose metabolism